# Cardiolipin Biosynthesis CL(i-13:0/i-24:0/a-15:0/i-18:0) (SMP0060550, PW061500)

Organism: Homo sapiens
Category: Disease

## Summary
Cardiolipin (CL) is an important component of the inner mitochondrial membrane where it constitutes about 20% of the total lipid composition. It is essential for the optimal function of numerous enzymes that are involved in mitochondrial energy metabolism. (Wikipedia) Cardiolipin biosynthesis occurs mainly in the mitochondria, but there also exists an alternative synthesis route for CDP-diacylglycerol that takes place in the endoplasmic reticulum. This second route may supplement this pathway. All membrane-localized enzymes are coloured dark green in the image. First, dihydroxyacetone phosphate (or glycerone phosphate) from glycolysis is used by the cytosolic enzyme glycerol-3-phosphate dehydrogenase [NAD(+)] to synthesize sn-glycerol 3-phosphate. Second, the mitochondrial outer membrane enzyme glycerol-3-phosphate acyltransferase esterifies an acyl-group to the sn-1 position of sn-glycerol 3-phosphate to form 1-acyl-sn-glycerol 3-phosphate (lysophosphatidic acid or LPA). Third, the enzyme 1-acyl-sn-glycerol-3-phosphate acyltransferase converts LPA into phosphatidic acid (PA or 1,2-diacyl-sn-glycerol 3-phosphate) by esterifying an acyl-group to the sn-2 position of the glycerol backbone. PA is then transferred to the inner mitochondrial membrane to continue cardiolipin synthesis. Fourth, magnesium-dependent phosphatidate cytidylyltransferase catalyzes the conversion of PA into CDP-diacylglycerol. Fifth, CDP-diacylglycerol--glycerol-3-phosphate 3-phosphatidyltransferase synthesizes phosphatidylglycerophosphate (PGP). Sixth, phosphatidylglycerophosphatase and protein-tyrosine phosphatase dephosphorylates PGP to form phosphatidylglycerol (PG). Last, cardiolipin synthase catalyzes the synthesis of cardiolipin by transferring a phosphatidyl group from a second CDP-diacylglycerol to PG. It requires a divalent metal cation cofactor. Newly synthesized cardiolipins undergo remodeling, a process carried out by the enzyme tafazzin. A mutated tafazzin gene disrupts this post-synthetic remodeling and causes Barth syndrome (BTHS), an X-linked human disease (PMID: 16973164). BTHS patients seem to lack acyl specificity and consequently, many potential cardiolipin species can exist (PMID: 16226238).

## Reactions
1. NADH + Dihydroxyacetone phosphate + Hydrogen Ion => NAD + Glycerol 3-phosphate; catalysed by Glycerol-3-phosphate dehydrogenase [NAD(+)], cytoplasmic (GPD1)
2. Isotridecanoyl-CoA + Glycerol 3-phosphate => Coenzyme A + LPA(i-13:0/0:0); catalysed by Glycerol-3-phosphate acyltransferase 1, mitochondrial (GPAM)
3. Isotetracosanoyl-CoA + LPA(i-13:0/0:0) => Coenzyme A + PA(i-13:0/i-24:0); catalysed by 1-acyl-sn-glycerol-3-phosphate acyltransferase epsilon (AGPAT5)
4. Cytidine triphosphate + PA(i-13:0/i-24:0) => CDP-DG(i-13:0/i-24:0) + Pyrophosphate; catalysed by Phosphatidate cytidylyltransferase 2 (CDS2); EC 2.7.7.41
5. CDP-DG(i-13:0/i-24:0) + Glycerol 3-phosphate => Cytidine monophosphate + PGP(i-13:0/i-24:0); catalysed by CDP-diacylglycerol--glycerol-3-phosphate 3-phosphatidyltransferase, mitochondrial (PGS1); EC 2.7.8.5
6. Water + PGP(i-13:0/i-24:0) => PG(i-13:0/i-24:0) + Phosphate; catalysed by Phosphatidylglycerophosphatase and protein-tyrosine phosphatase 1 (PTPMT1)
7. PG(i-13:0/i-24:0) + CDP-DG(a-15:0/i-18:0) => CL(i-13:0/i-24:0/a-15:0/i-18:0) + Cytidine monophosphate; catalysed by Cardiolipin synthase (CRLS1)

## Linked pathways
Glycolysis via Dihydroxyacetone phosphate

## Proteins
Phosphatidate cytidylyltransferase 2 (CDS2, O95674); Cardiolipin synthase (CRLS1, Q9UJA2); CDP-diacylglycerol--glycerol-3-phosphate 3-phosphatidyltransferase, mitochondrial (PGS1, Q32NB8); Glycerol-3-phosphate acyltransferase 1, mitochondrial (GPAM, Q9HCL2); Glycerol-3-phosphate dehydrogenase [NAD(+)], cytoplasmic (GPD1, P21695); Phosphatidylglycerophosphatase and protein-tyrosine phosphatase 1 (PTPMT1, Q8WUK0); 1-acyl-sn-glycerol-3-phosphate acyltransferase epsilon (AGPAT5, Q9NUQ2)

## Metabolites
CDP-DG(a-15:0/i-18:0); CDP-DG(i-13:0/i-24:0); CL(i-13:0/i-24:0/a-15:0/i-18:0); Coenzyme A; Cytidine monophosphate; Cytidine triphosphate; Dihydroxyacetone phosphate; Glycerol 3-phosphate; Hydrogen Ion; Isotetracosanoyl-CoA; Isotridecanoyl-CoA; LPA(i-13:0/0:0); NAD; NADH; PA(i-13:0/i-24:0); PG(i-13:0/i-24:0); PGP(i-13:0/i-24:0); Phosphate; Pyrophosphate; Water

## References
PMID 16678169, PMID 21173190, PMID 22409430, PMID 18238778, PMID 16460752, PMID 24549054, PMID 7772607, PMID 14702039, PMID 17974005